Cardiolipin Biosynthesis CL(10:0/15:1(9Z)/15:1(9Z)/26:1(11Z)) (SMP0004260, PW005058)

Organism: Saccharomyces cerevisiae
Category: Metabolite Pathway / Metabolic

Summary:
The biosynthesis of cardiolipin (CL) begins in the endoplasmic reticulum. Glycerone phosphate interacts with an NADPH resulting in the release of NADP and glycerol 3-phosphate. Glycerol 3-phosphate reacts with glycerol-3-phosphate O-acyltransferase resulting in the release of 1-acyl-sn-glycerol 3-phosphate (lysophosphatidic acid or LysoPA). The resulting compound reacts with an acyl-CoA via lysophosphatidate acyltransferase, resulting in the release of a phosphatidic acid (PA or 1,2-diacyl-sn-glycerol 3-phosphate). Phosphatidic acid is transported to the mitochondrial outer membrane. Once in, it gets transported into the mitochondrial inner membrane. The phosphatidic acid reacts with cytidine triphosphate through a phosphatidate cytidyltransferase resulting in the release of a CDP-diacylglycerol (CDP-DG). The resulting compound reacts with a glycerol 3-phosphate through a CDP-diacylglycerol-glycerol-3-phosphate 3-phosphatidyltransferase resulting in the release of cytidine monophosphate and phosphatidylglycerophosphate (PGP). PGP reacts with phosphatidylglycerophosphatase GEP4 resulting in the release of phosphatidylglycerol (PG). PG reacts with a CDP-DG through a cardiolipin synthase resulting in the release of CL and cytidine monophosphate. Cardiolipin remodelling begins with the removal of an acyl chain to form 1-monolysocardiolipin (1-MLCL) via the lipase Cld1p. This is followed by the enzyme Taz1p transferring an acyl chain from a phospholipid (e.g. phosphatidylcholine) to reform cardiolipin.

Proteins:
Glycerol-3-phosphate O-acyltransferase 2 (GPT2, P36148); Glycerol-3-phosphate O-acyltransferase 1 (SCT1, P32784); acyl-CoA:lyso-phospholipid acyltransferase (ALE1, Q08548); Probable 1-acyl-sn-glycerol-3-phosphate acyltransferase (SLC1, P33333); Lipase 4 (TGL4, P36165); Lysophosphatidic acid:oleoyl-CoA acyltransferase 1 (LOA1, Q06508); Lipase 5 (TGL5, Q12043); CDP-diacylglycerol--glycerol-3-phosphate 3-phosphatidyltransferase (PGS1, P25578); Phosphatidate cytidylyltransferase, mitochondrial (TAM41, P53230); Phosphatidylglycerophosphatase GEP4, mitochondrial (GEP4, P38812); Protein UPS1, mitochondrial (UPS1, Q05776); Mitochondrial distribution and morphology protein 34 (MDM34, P53083); Phosphatidate cytidylyltransferase (CDS1, P38221); Mitochondrial distribution and morphology protein 35 (MDM35, O60200); Maintenance of mitochondrial morphology protein 1 (MMM1, P41800); Mitochondrial distribution and morphology protein 10 (MDM10, P18409); Mitochondrial distribution and morphology protein 12 (MDM12, Q92328); Cardiolipin synthase (CMP-forming) (CRD1, Q07560); lipase Cldp1 (CENPK1137D_3078, N1P9W4); transacylase Taz1p (CENPK1137D_1833, N1NWI7)

Metabolites:
(2E)-Hexadecenoyl-CoA; 1-MLCL(0:0/10:0/15:1(9Z)/15:1(9Z)); 1-palmitoylglycerol 3-phosphate; 2-MLCL(10:0/15:1(9Z)/15:1(9Z)/0:0); CDP-DG(10:0/15:1(9Z)); CDP-DG(15:1(9Z)/26:1(11Z)); CL(10:0/15:1(9Z)/15:1(9Z)/26:1(11Z)); Coenzyme A; Cytidine monophosphate; Cytidine triphosphate; Glycerol 3-phosphate; Glycerone phosphate; Hydrogen Ion; NADP; NADPH; PA(10:0/15:1(9Z)); PG(16:0/16:0); PGP(16:0/16:0); Palmityl-CoA; Phosphate; Pyrophosphate; Water

Reactions:
1. Hydrogen Ion + Glycerone phosphate + NADPH => NADP + Glycerol 3-phosphate
2. (2E)-Hexadecenoyl-CoA + Glycerol 3-phosphate => Coenzyme A + 1-palmitoylglycerol 3-phosphate; catalyst: Glycerol-3-phosphate O-acyltransferase (GPT2, SCT1)
3. Palmityl-CoA + 1-palmitoylglycerol 3-phosphate => Coenzyme A + PA(10:0/15:1(9Z)); catalyst: oleoyl-CoA: lysophosphatidate acyltransferase (LOA1, ALE1, TGL4, SLC1, TGL5)
4. Transport: PA(10:0/15:1(9Z)) [Endoplasmic Reticulum] => PA(10:0/15:1(9Z)) [Mitochondrial Outer Membrane]; transporter: ERMES COMPLEX (MMM1, MDM12, MDM10, MDM34)
5. Transport: PA(10:0/15:1(9Z)) [Mitochondrial Outer Membrane] => PA(10:0/15:1(9Z)) [Inner Membrane]; transporter: Ups1/Mdm35p heterodimer (UPS1, MDM35)
6. Cytidine triphosphate + PA(10:0/15:1(9Z)) + Hydrogen Ion => Pyrophosphate + CDP-DG(10:0/15:1(9Z)); catalyst: Phosphatidate cytidylyltransferase (CDS1, TAM41); EC 2.7.7.41
7. Glycerol 3-phosphate + CDP-DG(10:0/15:1(9Z)) => Cytidine monophosphate + PGP(16:0/16:0) + Hydrogen Ion; catalyst: CDP-diacylglycerol--glycerol-3-phosphate 3-phosphatidyltransferase (PGS1); EC 2.7.8.5
8. Water + PGP(16:0/16:0) => PG(16:0/16:0) + Phosphate; catalyst: Phosphatidylglycerophosphatase GEP4, mitochondrial (GEP4); EC 3.1.3.27
9. CDP-DG(15:1(9Z)/26:1(11Z)) + PG(16:0/16:0) => Cytidine monophosphate + CL(10:0/15:1(9Z)/15:1(9Z)/26:1(11Z)) + Hydrogen Ion; catalyst: Cardiolipin synthase (CMP-forming) (CRD1); EC 2.7.8.41
10. CL(10:0/15:1(9Z)/15:1(9Z)/26:1(11Z)) => CL(10:0/15:1(9Z)/15:1(9Z)/26:1(11Z)) (the change is not specified)
11. CL(10:0/15:1(9Z)/15:1(9Z)/26:1(11Z)) => 1-MLCL(0:0/10:0/15:1(9Z)/15:1(9Z)); catalyst: lipase Cldp1 (CENPK1137D_3078)
12. 1-MLCL(0:0/10:0/15:1(9Z)/15:1(9Z)) => 2-MLCL(10:0/15:1(9Z)/15:1(9Z)/0:0)
13. 2-MLCL(10:0/15:1(9Z)/15:1(9Z)/0:0) => 2-MLCL(10:0/15:1(9Z)/15:1(9Z)/0:0) (the change is not specified)
14. 2-MLCL(10:0/15:1(9Z)/15:1(9Z)/0:0) => CL(10:0/15:1(9Z)/15:1(9Z)/26:1(11Z)); catalyst: transacylase Taz1p (CENPK1137D_1833)

References:
PMID 8196651, PMID 7961476, PMID 15210723, PMID 7476212, PMID 8789261, PMID 9169874, PMID 11544256, PMID 8196765, PMID 24374639, PMID 7608137, PMID 1332308, PMID 8972579, PMID 8203164